Lactobacillus jensenii strain SNUV360 (Tjmoutinho/Lactobacillus): Cysteine and methionine metabolism
Organism: Lactobacillus jensenii
6 reactions and 4 genes.
The model file names no subsystems; reactions are grouped by the subsystem or pathway that their identifiers have in BiGG, VMH, KEGG or MetaCyc, so a group may be only a fragment of its pathway.

1. Methylthioadenosine methylthioribohydrolase (rxn01021_c), EC 3.2.2.16, 3.2.2.9
   H2O + 5-Methylthioadenosine ⇌ Adenine + 5-Methylthio-D-ribose  (cytosol)
   Genes: 109790__SBML_DOT!SBML_DOT__peg_._1190 and 109790__SBML_DOT!SBML_DOT__peg_._1190

2. S-Adenosyl-L-homocysteine homocysteinylribohydrolase (rxn00143_c), EC 3.2.2.9
   H2O + S-Adenosyl-homocysteine ⇌ Adenine + S-Ribosylhomocysteine  (cytosol)
   Genes: 109790__SBML_DOT!SBML_DOT__peg_._1190 and 109790__SBML_DOT!SBML_DOT__peg_._1190

3. L-Cysteine hydrogen-sulfide-lyase (deaminating; pyruvate-forming) (rxn00566_c), EC 4.1.99.1, 4.4.1.1, 4.4.1.28
   H2O + L-Cysteine → NH3 + Pyruvate + H+ + H2S  (cytosol)
   Genes: 109790__SBML_DOT!SBML_DOT__peg_._136

4. ATP:L-methionine S-adenosyltransferase (rxn00126_c), EC 2.5.1.6
   H2O + ATP + L-Methionine → Phosphate + PPi + S-Adenosyl-L-methionine + H+  (cytosol)
   Genes: 109790__SBML_DOT!SBML_DOT__peg_._523

5. 3-Mercaptolactate:NAD+ oxidoreductase (rxn02228_c), EC 1.1.1.27
   NAD + 3-Mercaptolactate ⇌ NADH + H+ + Mercaptopyruvate  (cytosol)
   Genes: 109790__SBML_DOT!SBML_DOT__peg_._857

6. S-Adenosyl-L-homocysteine hydrolase (rxn00141_c), EC 3.3.1.1
   H2O + S-Adenosyl-homocysteine → Homocysteine + Adenosine  (cytosol)